One subsystem of MYb176 (Mvgnu/glyclact), a genome-scale metabolic model of an organism or community that the file does not name: 16 reactions and 35 genes.
The model file names no subsystems; reactions are grouped by the subsystem or pathway that their identifiers have in BiGG, VMH, KEGG or MetaCyc, so a group may be only a fragment of its pathway.

1. Alanyl aminopeptidase (cys-gly), EC 3.4.11.1, 3.4.11.2, 3.4.11.23, 3.4.13.-, 3.4.13.18
   Cys Gly + H2O => L-Cysteine + Glycine  (cytosol)
   Genes: GAPJFNCP_01018 or GAPJFNCP_01070 or GAPJFNCP_01077 or GAPJFNCP_01246 or GAPJFNCP_01674 or GAPJFNCP_02022 or GAPJFNCP_02342 or GAPJFNCP_03482 or (GAPJFNCP_00140 and GAPJFNCP_02601)

2. Cysteine Desulfhydrase, EC 4.4.1.1, 4.4.1.28, 4.4.1.8
   L-Cysteine + H2O => Hydrogen sulfide + Ammonium + Pyruvate  (cytosol)
   Genes: GAPJFNCP_02922

3. Cysteine synthase, EC 2.5.1.47, 2.5.1.65
   O-Acetyl-L-serine + Hydrogen sulfide => Acetate + L-Cysteine + H+  (cytosol)
   Genes: GAPJFNCP_00970 or GAPJFNCP_00975 or GAPJFNCP_03590

4. Cysteine desulfurase
   L-Cysteine <=> L-Alanine + Sulfur  (cytosol)
   Genes: GAPJFNCP_01077

5. Cysteine transaminase, EC 2.6.1.1, 2.6.1.3
   2-Oxoglutarate + L-Cysteine => L-Glutamate + Mercaptopyruvate  (cytosol)
   Genes: GAPJFNCP_01678

6. 3-mercaptopyruvate sulfurtransferase, EC 2.8.1.2
   Hydrogen cyanide + Mercaptopyruvate => H+ + Pyruvate + Thiocyanate  (cytosol)
   Genes: GAPJFNCP_01067

7. D-cysteine desulfhydrase, EC 4.4.1.15
   D-Cysteine + H2O => Hydrogen sulfide + Ammonium + Pyruvate  (cytosol)
   Genes: GAPJFNCP_00569

8. Sulfate adenyltransferase, EC 2.7.7.4
   ATP + GTP + H2O + Sulfate => Adenosine 5'-phosphosulfate + GDP + Phosphate + Diphosphate  (cytosol)
   Genes: GAPJFNCP_03667 or (GAPJFNCP_03667 and GAPJFNCP_03668)

9. Adenylyl-sulfate kinase, EC 2.7.1.25
   Adenosine 5'-phosphosulfate + ATP => ADP + H+ + 3'-Phosphoadenylyl sulfate  (cytosol)
   Genes: GAPJFNCP_03669

10. Phosphoadenylyl-sulfate reductase (thioredoxin), EC 1.8.4.8
   3'-Phosphoadenylyl sulfate + Reduced thioredoxin => 2 H+ + Adenosine 3',5'-bisphosphate + Sulfite + Oxidized thioredoxin  (cytosol)
   Genes: GAPJFNCP_02035 or GAPJFNCP_03932 or GAPJFNCP_04164 or (GAPJFNCP_01118 and GAPJFNCP_03662) or (GAPJFNCP_03662 and GAPJFNCP_04164)

11. 3',5'-bisphosphate nucleotidase, EC 3.1.3.7, 3.1.3.97
   H2O + Adenosine 3',5'-bisphosphate => AMP + Phosphate  (cytosol)
   Genes: GAPJFNCP_02287

12. Sulfite reductase (NADPH2), EC 1.8.1.2
   5 H+ + 3 NADPH + Sulfite => 3 H2O + Hydrogen sulfide + 3 NADP+  (cytosol)
   Genes: GAPJFNCP_03661 or (GAPJFNCP_03660 and GAPJFNCP_03661)

13. Phosphoadenylyl-sulfate reductase (glutaredoxin), EC 1.8.4.8
   Glutaredoxin (reduced) + 3'-Phosphoadenylyl sulfate => Glutaredoxin (oxidized) + 2 H+ + Adenosine 3',5'-bisphosphate + Sulfite  (cytosol)
   Genes: GAPJFNCP_00223 or GAPJFNCP_01759 or GAPJFNCP_03662 or GAPJFNCP_03735 or (GAPJFNCP_00223 and GAPJFNCP_03662) or (GAPJFNCP_01759 and GAPJFNCP_03662) or (GAPJFNCP_03288 and GAPJFNCP_03662)

14. Serine O-acetyltransferase, EC 2.3.1.30
   Acetyl-CoA + L-Serine <=> O-Acetyl-L-serine + CoA  (cytosol)
   Genes: GAPJFNCP_00626 or GAPJFNCP_00690 or GAPJFNCP_03285

15. O-acetyl-L-serine sulfhydrylase, EC 2.5.1.47
   O-Acetyl-L-serine + Thiosulfate => Acetate + S-Sulfo-L-cysteine  (cytosol)
   Genes: GAPJFNCP_00975

16. S-sulfo-L-cysteine sulfite lyase
   2 Reduced glutathione + S-Sulfo-L-cysteine => L-Cysteine + Oxidized glutathione + H+ + Sulfite  (cytosol)

Genes: GAPJFNCP_03669, GAPJFNCP_01018, GAPJFNCP_01070, GAPJFNCP_01077, GAPJFNCP_01246, GAPJFNCP_01674, GAPJFNCP_02022, GAPJFNCP_02342, GAPJFNCP_03482, GAPJFNCP_00140, GAPJFNCP_02601, GAPJFNCP_02287, GAPJFNCP_00569, GAPJFNCP_02922, GAPJFNCP_00970, GAPJFNCP_00975, GAPJFNCP_03590, GAPJFNCP_01678, GAPJFNCP_01067, GAPJFNCP_02035, GAPJFNCP_03932, GAPJFNCP_04164, GAPJFNCP_01118, GAPJFNCP_03662, GAPJFNCP_00223, GAPJFNCP_01759, GAPJFNCP_03735, GAPJFNCP_03288, GAPJFNCP_03667, GAPJFNCP_03668, GAPJFNCP_00626, GAPJFNCP_00690, GAPJFNCP_03285, GAPJFNCP_03661, GAPJFNCP_03660

Subsystem: Cysteine Metabolism